One subsystem of iCN718 strain model 470.1864, a genome-scale metabolic model of Acinetobacter baumannii strain 470.1864: 8 reactions and 13 genes.

- Dodecanoyl-ACP + FADH2 + O2 <-> Acyl carrier protein + Beta hydroxy dodecanoic acid + FAD in the cytosol. TAM2, encoded by ABAYE2014.
- Dodecanoyl-ACP + O2 + Rubredoxin reduced <-> Acyl carrier protein + Beta hydroxy dodecanoic acid + Rubredoxin oxidized in the cytosol. TAM1, encoded by ABAYE2014.
- O2 + Rubredoxin reduced + Tetradecanoyl-ACP <-> Acyl carrier protein + Beta hydroxy tetradecanoic acid + Rubredoxin oxidized in the cytosol. TAM3, encoded by ABAYE2014.
- FADH2 + O2 + Tetradecanoyl-ACP <-> Acyl carrier protein + Beta hydroxy tetradecanoic acid + FAD in the cytosol. TAM4, encoded by ABAYE2014.
- NADH + 2 Rubredoxin oxidized <-> H+ + NAD+ + 2 Rubredoxin reduced in the cytosol. Rubredoxin oxidoreductase, encoded by ABAYE1067 or ABAYE2799.
- Alkane + O2 + Rubredoxin reduced <-> Primary alcohol + Rubredoxin oxidized in the cytosol. TAM5, encoded by ABAYE2014.
- NAD+ + Primary alcohol <-> Aldehyde + NADH in the cytosol. ALCDHYD, encoded by ABAYE0763 or ABAYE1463 or ABAYE1522 or ABAYE1861 or p2ABAYE0004 or p3ABAYE0020 or p3ABAYE0024.
- Aldehyde + NAD+ <-> 0.041 Beta hydroxy dodecanoic acid + 0.015 Decanoic acid + 0.048 Dodecanoic acid + 0.017 Heptadecanoic acid + 0.016 Heptadecenoic acid + 0.281 Hexadecanoic acid + 0.192 Hexadecenoic acid + NADH + 0.008 Octadecanoic acid + 0.375 Octadecenoic acid + 0.003 Pentadecanoic acid + 0.003 Tetradecanoic acid in the cytosol. ALDDHYD, encoded by ABAYE1028 or ABAYE1460 or ABAYE2333.

Genes: ABAYE1067, ABAYE2799, ABAYE2014, ABAYE0763, ABAYE1463, ABAYE1522, ABAYE1861, p2ABAYE0004, p3ABAYE0020, p3ABAYE0024, ABAYE1028, ABAYE1460, ABAYE2333

Subsystem: Fatty acid metabolism